P1_C12 (Mvgnu/glyclact), a genome-scale metabolic model of an organism or community that the file does not name: subsystems with one or two reactions
The model file names no subsystems; reactions are grouped by the subsystem or pathway that their identifiers have in BiGG, VMH, KEGG or MetaCyc, so a group may be only a fragment of its pathway.

Alternate Carbon
- H+ + L-Lactaldehyde + NADPH ⇌ 1,3-Propanediol + NADP+ in the cytosol. 1,3-propanediol dehydrogenase, no gene assigned.
- D-Mannose ⇌ D-Glucose in the cytosol. Manose epimerase, no gene assigned.

Benzoate degradation
- CoA + 3-Oxoadipyl-CoA → Acetyl-CoA + Succinyl-CoA in the cytosol. 3-oxoadipyl-CoA thiolase (EC 2.3.1.16, 2.3.1.174), encoded by FDLLJNEI_01009 or FDLLJNEI_01776.
- 4-Carboxymuconolactone + H+ → 5-Oxo-4,5-dihydrofuran-2-acetate + CO2 in the cytosol. 4 carboxymuconolactone decarboxylase (EC 4.1.1.44), encoded by FDLLJNEI_04296.

Lipids
- NAD+ + Palmitoyl-CoA (n-C16:0CoA) ⇌ H+ + Trans-Hexadec-2-enoyl-CoA + NADH in the cytosol. Acyl-CoA dehydrogenase (hexadecanoyl-CoA), encoded by FDLLJNEI_01264.

Riboflavin metabolism
- FMN C17H19N4O9P + H2O → Phosphate + Riboflavin C17H20N4O6 in the cytosol. Acid phosphatase (FMN) (EC 3.1.3.102, 3.1.3.2), encoded by FDLLJNEI_00215 or FDLLJNEI_01522 or FDLLJNEI_03072 or FDLLJNEI_04605.

Vitamins and Cofactor Biosynthesis
- Adenosyl-cobyric acid + 1-Aminopropan-2-ol + ATP → Adenosyl cobinamide + ADP + H+ + Phosphate in the cytosol. Adenosylcobinamide-phosphate synthase (EC 6.3.1.10), encoded by FDLLJNEI_03006 or FDLLJNEI_03479.
- Adenosyl-cobyric acid + D-1-Aminopropan-2-ol O-phosphate + ATP → Adenosyl cobinamide phosphate + ADP + H+ + Phosphate in the cytosol. Adenosylcobinamide-phosphate synthase (EC 6.3.1.10), encoded by FDLLJNEI_03479.

Vitamins & Cofactor Biosynthesis
- Adenosyl cobinamide + H2O ⇌ Adenosyl-cobyric acid + 1-Aminopropan-2-ol in the cytosol. MNXR85327 (EC 3.5.1.90), no gene assigned.

Selenoamino acid metabolism
- ATP + H+ + Selenate → Adenylylselenate + Diphosphate in the cytosol. Selenate adenylyltransferase (EC 2.7.7.4), no gene assigned.
- Adenylylselenate + ATP → 3'-Phosphoadenylylselenate + ADP + H+ in the cytosol. Adenylyl-selenate kinase (EC 2.7.1.25), no gene assigned.

aminophosphonate metabolism
- 2-Aminoethylphosphonate + Pyruvate → Phosphonoacetaldehyde + L-Alanine + H+ in the cytosol. 2 aminoethylphosphonate pyruvate transaminase (EC 2.6.1.37), no gene assigned.

Coenzymes and prosthetic groups
- 5-amino-1-(5-phospho-D-ribosyl)imidazole + H2O → 4-Amino-5-hydroxymethyl-2-methylpyrimidine + Glycolaldehyde + 0.5 O2 + Phosphate in the cytosol. 4 amino 5 hydroxymethyl 2 methylpyrimidine synthetase, encoded by FDLLJNEI_03238.

IMP Biosynthesis
- 5-amino-1-(5-phospho-D-ribosyl)imidazole + CO2 ⇌ 5-amino-1-(5-phospho-D-ribosyl)imidazole-4-carboxylate + H+ in the cytosol. Phosphoribosylaminoimidazole carboxylase (EC 4.1.1.21), encoded by FDLLJNEI_02652.

Arabinogalactan biosynthesis
- D Arabinose + H+ + NADPH → Arabl D c + NADP+ in the cytosol. ALDR, no gene assigned.
- Arabl D c + NAD+ → H+ + NADH + D-Xylulose in the cytosol. AL4D, encoded by FDLLJNEI_00862.

Stickland Reaction
- 2-Oxoglutarate + D-Alanine ⇌ D-Glutamate + Pyruvate in the cytosol. D-alanine transaminase (EC 2.6.1.21), encoded by FDLLJNEI_04402.

Other Amino Acid Metabolism
- Acetamide + H2O → Acetate + Ammonium in the cytosol. Amidase (EC 3.5.1.4), encoded by FDLLJNEI_01262.
- Choline + NAD+ → Betaine aldehyde + H+ + NADH in the cytosol. Choline dehydrogenase (EC 1.1.1.1), encoded by FDLLJNEI_01227 or FDLLJNEI_02432.

Ubiquinone Biosynthesis
- 2-Demethylmenaquinone 8 + S-Adenosyl-L-methionine + H+ → S-Adenosyl-L-homocysteine + Menaquinol 8 in the cytosol. S-adenosylmethione:2-demthylmenaquinone methyltransferase (menaquinone 8), encoded by FDLLJNEI_00322.

Sulfur metabolism
- Adenosine 5'-phosphosulfate + Reduced thioredoxin → AMP + 2 H+ + Sulfite + Oxidized thioredoxin in the cytosol. Adenosine 5'-phosphosulfate reductase; (EC 1.8.4.10), encoded by FDLLJNEI_01583.
- Oxidized glutathione + Hydrogen sulfide + Sulfite → 2 Reduced glutathione + Thiosulfate in the cytosol. Thiosulfate Reductase (EC 2.8.1.3), no gene assigned.

Pyrimidine metabolism
- N-Carbamoyl-beta-alanine + H2O + 2 H+ → Beta-Alanine + CO2 + Ammonium in the cytosol. Beta-ureidopropionase (EC 3.5.1.6), encoded by FDLLJNEI_01712.
- DUMP + H+ + 5,10-Methylenetetrahydrofolate + NADPH → DTMP + NADP+ + 5,6,7,8-Tetrahydrofolate in the cytosol. Thymidylate synthase (FAD dependent) (EC 2.1.1.148), no gene assigned.

ROS Detoxification
- 2 Hydrogen peroxide → 2 H2O + O2 in the cytosol. Catalase (EC 1.11.1.21, 1.11.1.6), encoded by FDLLJNEI_00665 or FDLLJNEI_04299.
- 2 H+ + 2 Superoxide anion → Hydrogen peroxide + O2 in the cytosol. Superoxide dismutase (EC 1.15.1.1), encoded by FDLLJNEI_00885 or FDLLJNEI_04258.

Cell Envelope Biosynthesis, Cellulose Metabolism
- H2O [cytosol] + 4 UDPglucose [cytosol] → Cellulose (n=4 repeating units) [periplasm] + 4 H+ [cytosol] + 4 UDP [cytosol]. Cellulose synthase  UDP forming, no gene assigned.
- Cellulose (n=4 repeating units) + H2O → 2 Cellobiose in the periplasm. Endo 1 4 D glucanase cellolose, no gene assigned.

Cellulose Metabolism
- Cellobiose + Phosphate ⇌ D-Glucose 1-phosphate + D-Glucose in the cytosol. Cellobiose phosphorylase (EC 2.4.1.20), encoded by FDLLJNEI_00536.

Other function
- Choline + FAD → Betaine aldehyde + FADH2 in the cytosol. Choline dehydrogenase  FAD dependent (EC 1.1.99.1), encoded by FDLLJNEI_02702.

Carbohydrate Metabolism
- Catechol + O2 → 2-Hydroxymuconate semialdehyde in the cytosol. Catechol oxygen 2 3-oxidoreductasedecyclizing, no gene assigned.
- ATP + D-Ribose → ADP + Alpha-D-Ribose 5-phosphate + H+ in the cytosol. Ribokinase reversible, encoded by FDLLJNEI_02301.

Sulfite metabolism
- Hydrogen cyanide + Thiosulfate → H+ + Sulfite + Thiocyanate in the cytosol. Cyanide sulfurtransferase (EC 2.8.1.1), encoded by FDLLJNEI_02282 or FDLLJNEI_02452 or FDLLJNEI_03927 or FDLLJNEI_04545.

Alternate Carbon and Nitrogen source, Ectoine Metabolism
- L-2,4-Diaminobutanoate + 2-Oxoglutarate + H+ ⇌ L-Aspartate 4-semialdehyde + L-Glutamate in the cytosol. DABA aminotransferase, no gene assigned.

Folate biosynthesis
- 4-aminobenzoate-glutamate + H2O + H+ ⇌ 4-Aminobenzoate + D-Glutamate in the cytosol. DACL, encoded by FDLLJNEI_04503.

One carbon pool by folate
- 7,8-Dihydrofolate + H+ + NADH → NAD+ + 5,6,7,8-Tetrahydrofolate in the cytosol. Dihydrofolate reductase (NAD+) (EC 1.5.1.3), no gene assigned.

Methionine Salvage
- 2,3-diketo-5-methylthio-1-phosphopentane + H2O → 1,2-Dihydroxy-5-(methylthio)pent-1-en-3-one + Phosphate in the cytosol. Enolase-phosphatase E1 (EC 3.1.3.77), no gene assigned.

Fatty acid activation
- ATP + CoA + Octanoate (n-C8:0) → AMP + Octanoyl-CoA (n-C8:0CoA) + Diphosphate in the cytosol. Fatty-acid--CoA ligase (octanoate) (EC 6.2.1.3), no gene assigned.

Beta oxidation of unsaturated fatty acids
- CoA + FAD + H2O + NAD+ + Octadecenoyl-CoA (n-C18:1CoA) → Acetyl-CoA + FADH2 + H+ + Hexadecenoyl-CoA (n-C16:1CoA) + NADH in the cytosol. FAD_14, no gene assigned.

Fatty acid synthesis
- Dodecanoyl-ACP (n-C12:0ACP) + 2 H+ + Malonyl-[acyl-carrier protein] + NADPH → Acyl carrier protein + CO2 + H2O + NADP+ + Cis-tetradec-7-enoyl-[acyl-carrier protein] (n-C14:1) in the cytosol. Fatty acid biosynthesis (n-C14:1), encoded by FDLLJNEI_04006.

Methane metabolism
- Formate + NAD+ → CO2 + NADH in the cytosol. Formate dehydrogenase (EC 1.2.1.2), encoded by FDLLJNEI_00590 or FDLLJNEI_01927 or FDLLJNEI_04227 or FDLLJNEI_04233.

Phosphate and sulfur
- Flavin mononucleotide reduced C17H21N4O9P + O2 + Taurine → Aminoacetaldehyde C2H5NO + FMN C17H19N4O9P + H2O + H+ + Sulfite in the cytosol. FMN dependent monooxygenase  taurine, no gene assigned.

Membrane bioenergetics
- FMN C17H19N4O9P + H+ + NADPH → Flavin mononucleotide reduced C17H21N4O9P + NADP+ in the cytosol. FMN reductase  NADPH dependent, encoded by FDLLJNEI_00267.

Putative Transporters
- D-Glucarate [extracellular space] + H+ [extracellular space] → D-Glucarate [cytosol] + H+ [cytosol]. D-glucarate transport via proton symport, reversible, encoded by FDLLJNEI_01038.

Alternate Carbon, Ascorbate and Aldarate Metabolism
- D-Glucuronate + H2O + NAD+ ⇌ D-Glucarate + 2 H+ + NADH in the cytosol. Glucoronate dehydrogenase, no gene assigned.

Glyoxylate and dicarboxylate metabolism
- Glycolate + O2 → Glyoxylate + Hydrogen peroxide in the cytosol. Glycolate oxidase (EC 1.1.3.15), encoded by FDLLJNEI_00795.

Alternate Carbon and Nitrogen source, Dipeptide Metabolism
- Glycylglycine + H2O → 2 Glycine in the cytosol. Hydrolysis of glycylycine for uptake, no gene assigned.
- H2O + Leucylleucine ⇌ 2 L-Leucine in the cytosol. Hydrolysis of Leucylleucine in the small intestine for cellular uptake (EC 3.4.13), no gene assigned.

Glutathione metabolism
- 2 Reduced glutathione + Hydrogen peroxide → Oxidized glutathione + 2 H2O in the cytosol. Glutathione peridoxase (EC 1.11.1.9), encoded by FDLLJNEI_00766 or FDLLJNEI_00848.

Nitrite metabolism
- 2 H+ + Hydroxylamine + NADH ⇌ H2O + NAD+ + Ammonium in the cytosol. Hydroxylamine reductase (EC 1.7.1.10, 1.7.99.1), encoded by FDLLJNEI_03101.

Amino acid metabolism: Valine, Leucine and Isoleucine biosynthesis
- (S)-2-Aceto-2-hydroxybutanoate → (R)-3-Hydroxy-3-methyl-2-oxopentanoate in the cytosol. Ketol-acid reductoisomerase, no gene assigned.
- (R)-3-Hydroxy-3-methyl-2-oxopentanoate + H+ + NADPH → (R)-2,3-Dihydroxy-3-methylpentanoate + NADP+ in the cytosol. Ketol-acid reductoisomerase, (R)-2,3-Dihydroxy-3-methylpentanoate forming, no gene assigned.

Fatty acid elongation
- Acetyl-CoA + 20 H+ + 7 Malonyl CoA + 14 NADPH → 7 CO2 + 8 CoA + 6 H2O + Hexadecanoate (n-C16:0) + 14 NADP+ in the cytosol. B-ketoacyl synthetase (palmitate, n-C16:0) (EC 2.3.1.41, 2.3.1.85), encoded by FDLLJNEI_04006.

L-alpha-aminoadipic acid (L-AAA) biosynthesis
- 2-Oxoglutarate + L-Lysine ⇌ L 2 Aminoadipate 6 semialdehyde + L-Glutamate in the cytosol. R00457, no gene assigned.

Lipid Metabolism
- H2O + NAD+ ⇌ AMP + NMN + 2 H+ in the cytosol. NAD diphosphatase, peroxisomal, encoded by FDLLJNEI_02487.

Channel-type facilitator
- Nitrite [cytosol] ⇌ Nitrite [extracellular space]. Nitrite transport, extracellular, encoded by FDLLJNEI_02662 or FDLLJNEI_03263.

Other
- H+ + Ammonia ⇌ Ammonium in the cytosol. Ammomnium proton dissociation, spontaneous (no gene).

NO3 transport
- Nitrate [extracellular space] ⇌ Nitrate [cytosol]. Nitrate transport, extracellular, encoded by FDLLJNEI_03263.

Biomass and maintenance functions
- ATP + H2O → ADP + H+ + Phosphate in the cytosol. Nucleoside-triphosphatase (ATP) (EC 3.6.1.15, 3.6.1.3, 3.6.1.5, 3.6.1.8, 3.6.3.1, 3.6.3.10, 3.6.3.11, 3.6.3.12, 3.6.3.14, 3.6.3.15, 3.6.3.16, 3.6.3.17, 3.6.3.18, 3.6.3.19, 3.6.3.2, 3.6.3.20, 3.6.3.21, 3.6.3.22, 3.6.3.23, 3.6.3.24, 3.6.3.25, 3.6.3.26, 3.6.3.27, 3.6.3.28, 3.6.3.29, 3.6.3.3, 3.6.3.30, 3.6.3.31, 3.6.3.32, 3.6.3.33, 3.6.3.34, 3.6.3.35, 3.6.3.36, 3.6.3.37, 3.6.3.38, 3.6.3.39, 3.6.3.4, 3.6.3.40, 3.6.3.41, 3.6.3.42, 3.6.3.43, 3.6.3.44, 3.6.3.46, 3.6.3.47, 3.6.3.48, 3.6.3.49, 3.6.3.5, 3.6.3.50, 3.6.3.51, 3.6.3.52, 3.6.3.53, 3.6.3.54, 3.6.3.6, 3.6.3.7, 3.6.3.8, 3.6.3.9, 3.6.4.1, 3.6.4.10, 3.6.4.11, 3.6.4.12, 3.6.4.13, 3.6.4.2, 3.6.4.3, 3.6.4.4, 3.6.4.5, 3.6.4.6, 3.6.4.7, 3.6.4.8, 3.6.4.9), encoded by FDLLJNEI_03582 or FDLLJNEI_04746.
- ATP + H2O → ADP + H+ + Phosphate in the cytosol. ATP maintenance requirement (EC 3.6.1.15, 3.6.1.3, 3.6.1.5), no gene assigned.

Valine, leucine and isoleucine degradation
- 4-Methyl-2-oxopentanoate + CoA + NAD+ ⇌ CO2 + Isovaleryl-CoA + NADH in the cytosol. 2-oxoisovalerate dehydrogenase (acylating; 4-methyl-2-oxopentaoate) (EC 1.2.1.25), no gene assigned.

TCA cycle
- Dihydrolipoamide + NAD+ → H+ + Lipoamide + NADH in the cytosol. Pyruvate dehydrogenase (dihydrolipoamide dehydrogenase) reversible (EC 1.8.1.4), encoded by FDLLJNEI_01633.

Phenylalanine metabolism
- H2O + O2 + Phenethylamine → Hydrogen peroxide + Ammonium + Phenylacetaldehyde in the cytosol. Phenethylamine oxidase (EC 1.4.3.21, 1.4.3.22, 1.4.3.4, 1.4.3.6), no gene assigned.

Aromatic Compounds Degradation, Homogentisate pathway
- O2 + L-Phenylalanine + Tetrahydromonapterin → Dihydromonapterin + H2O + L-Tyrosine in the cytosol. L Phenylalanine tetrahydrobiopterinoxygen oxidoreductase  Tetrahydromonapterin, no gene assigned.

Propanoate metabolism
- FAD + Propanoyl-CoA ⇌ FADH2 + Propenoyl-CoA in the cytosol. PPNDH2, no gene assigned.

Purine metabolism (De novo)
- ATP + Glycine + 5-Phospho-beta-D-ribosylamine ⇌ ADP + N1-(5-Phospho-D-ribosyl)glycinamide + H+ + Phosphate in the cytosol. Phosphoribosylamine---glycine ligase (EC 6.3.4.13), no gene assigned.

Translation
- Alpha-D-Ribose 5-phosphate + Uracil → H2O + Pseudouridine 5 phosphate in the cytosol. Pseudouridylate synthase, encoded by FDLLJNEI_04458.

Galactose metabolism
- H2O + Raffinose → D-Galactose + Sucrose in the cytosol. Raffinose galactohydrolase (EC 3.2.1.22), encoded by FDLLJNEI_03464.

Raffinose Metabolism
- H2O + Raffinose → D-Fructose + Melibiose in the cytosol. Raffinose hydrolyzing enzyme (EC 3.2.1.26), encoded by FDLLJNEI_01361 or FDLLJNEI_01363.

superoxide radicals degradation
- 2 H+ + 2 Superoxide anion → Hydrogen peroxide + O2 in the periplasm. Superoxide dismutase (EC 1.15.1.1), encoded by FDLLJNEI_00894.

Thiamine metabolism
- H2O + Thiamin → 4-Amino-5-hydroxymethyl-2-methylpyrimidine + 4-Methyl-5-(2-hydroxyethyl)-thiazole + H+ in the cytosol. Thiaminase (EC 3.5.99.2), no gene assigned.

Tryptophan metabolism
- 2-Oxoglutarate + L-Tryptophan ⇌ L-Glutamate + Indolepyruvate in the cytosol. Tryptophan transaminase (EC 2.6.1.27), encoded by FDLLJNEI_04368.

Aminosugar metabolism
- H2O + UDP-N-acetyl-D-glucosamine ⇌ N-Acetyl-D-mannosamine + H+ + UDP in the cytosol. UDP-N-acetyl-D-glucosamine 2-epimerase (Hydrolysis) (EC 3.2.1.183, 5.1.3.14, 5.1.3.7), encoded by FDLLJNEI_03897.

UREA CYCLE
- H2O + 2 H+ + Urea → CO2 + 2 Ammonium in the cytosol. Urease (EC 3.5.1.5), encoded by (FDLLJNEI_01992 and FDLLJNEI_01993 and FDLLJNEI_01994) or (FDLLJNEI_01991 and FDLLJNEI_01994 and FDLLJNEI_01996 and FDLLJNEI_01997 and FDLLJNEI_01998).

Nucleotides and nucleic acids
- 2 H2O + O2 + Urate → Allantoin + CO2 + Hydrogen peroxide in the cytosol. Uricase (EC 1.7.3.3), no gene assigned.